Lactobacillus manihotivorans DSM 13343 = JCM 12514 (Tjmoutinho/Lactobacillus): D-Glutamine and D-glutamate metabolism
Organism: Lacticaseibacillus manihotivorans DSM 13343 = JCM 12514
3 reactions and 3 genes.
The model file names no subsystems; reactions are grouped by the subsystem or pathway that their identifiers have in BiGG, VMH, KEGG or MetaCyc, so a group may be only a fragment of its pathway.

1. glutamate racemase, EC 5.1.1.3
   L-Glutamate ⇌ D-Glutamate  (cytosol)
   Genes: 1423769_._4_._peg_._379 or 1423769_._4_._peg_._1691

2. UDP-N-acetylmuramoyl-L-alanine:D-glutamate ligase(ADP-forming), EC 6.3.2.9
   ATP + D-Glutamate + UDP-N-acetylmuramoyl-L-alanine → ADP + Phosphate + H+ + UDP-N-acetylmuramoyl-L-alanyl-D-glutamate  (cytosol)
   Genes: 1423769_._4_._peg_._170

3. UDP-N-acetylmuramate:L-alanine ligase (ADP-forming), EC 6.3.2.8
   ATP + L-Alanine + UDP-MurNAc → ADP + Phosphate + H+ + UDP-N-acetylmuramoyl-L-alanine  (cytosol)